Glycerophospholipid metabolism in Escherichia coli NE098 (part 1 of 2)
Subsystem of AGORA2 Escherichia coli NE098, a genome-scale metabolic model of Escherichia coli NE098, version 2.01. It holds 205 reactions and 77 genes.

1. 2-Acyl-1-(1-alkenyl)-sn-glycero-3-phosphate hydrolase
   2-Acyl-1-(1-Alkenyl)-Sn-Glycero-3-Phosphate + H2O <=> 1-Alkenyl-2-acylglycerol + 2 H+ + phosphate  (cytosol)
   Genes: WP_001302045.1

2. CDPcholine:1-alkenyl-2-acylglycerol cholinephosphotransferase
   1-Alkenyl-2-acylglycerol + CDPcholine <=> Choline plasmalogen + CMP + H+  (cytosol)
   Genes: WP_001295633.1

3. Acetyl-CoA:1-alkyl-sn-glycero-3-phosphate 2-O-acetyltransferase
   1-alkyl-sn-glycerol 3-phosphate(1-) + Acetyl-CoA + H+ <=> 2-Acetyl-1-alkyl-sn-glycero-3-phosphate + CoA  (cytosol)
   Genes: WP_000989419.1 or BC02_RS13110

4. 14-methyl-hexa-decanoyl-ACP[acyl-carrier-protein] transferase, EC 2.3.1.180
   14-methyl-hexa-decanoyl-ACP + CoA <=> acyl carrier protein + fa12coa,Anteiso-C17:0 CoA Anteisoheptadecanoyl-CoA  (cytosol)
   Genes: BC02_RS08045 or BC02_RS28935 or BC02_RS07690

5. 2-methylbutanoyl-CoA[acyl-carrier-protein] transferase, EC 2.3.1.180
   2-methylbutanoyl-CoA(4-) + acyl carrier protein <=> 2-methylbutanoyl-ACP,2-methylbutyryl-ACP + CoA  (cytosol)
   Genes: BC02_RS08045 or BC02_RS07690 or BC02_RS28935

6. 12-methyl-tetra-decanoyl-ACP[acyl-carrier-protein] transferase, EC 2.3.1.180
   12-methyl-tetra-decanoyl-ACP + CoA <=> acyl carrier protein + fa4coa,Anteiso-C15:0 CoA Anteisopentadecanoyl-CoA  (cytosol)
   Genes: BC02_RS07690 or BC02_RS28935 or BC02_RS08045

7. 2-methylpropionyl-CoA[acyl-carrier-protein] transferase, EC 2.3.1.180
   acyl carrier protein + isobutyryl-CoA(4-) <=> 2-methylpropionyl-ACP,isobutyryl-ACP + CoA  (cytosol)
   Genes: BC02_RS07690 or BC02_RS28935 or BC02_RS08045

8. 14-methyl-pentadecanoyl-ACP[acyl-carrier-protein] transferase, EC 2.3.1.180
   14-methyl-pentadecanoyl-ACP + CoA <=> acyl carrier protein + fa6coa,Iso-C16:0 CoA Isohexadecanoyl-CoA  (cytosol)
   Genes: BC02_RS08045 or BC02_RS07690 or BC02_RS28935

9. 15-methyl-hexa-decanoyl-ACP[acyl-carrier-protein] transferase, EC 2.3.1.180
   15-methyl-hexa-decanoyl-ACP + CoA <=> acyl carrier protein + fa11coa, Iso-C17:0 CoA Isoheptadecanoyl-CoA  (cytosol)
   Genes: BC02_RS08045 or BC02_RS28935 or BC02_RS07690

10. 13-methyl-tetra-decanoyl-ACP[acyl-carrier-protein] transferase, EC 2.3.1.180
   13-methyl-tetra-decanoyl-ACP + CoA <=> acyl carrier protein + fa3coa,Iso-C15:0 CoA Isopentadecanoyl-CoA  (cytosol)
   Genes: BC02_RS08045 or BC02_RS07690 or BC02_RS28935

11. 12-methyl-tridecanoyl-ACP[acyl-carrier-protein] transferase, EC 2.3.1.180
   12-methyl-tridecanoyl-ACP + CoA <=> acyl carrier protein + fa1coa,Iso-C14:0 CoA Isotetradecanoyl-CoA  (cytosol)
   Genes: BC02_RS08045 or BC02_RS07690 or BC02_RS28935

12. 3-methylbutanoyl-CoA[acyl-carrier-protein] transferase, EC 2.3.1.180
   acyl carrier protein + Isovaleryl-CoA <=> 3-methylbutanoyl-ACP,isovaleryl-ACP + CoA  (cytosol)
   Genes: BC02_RS28935 or BC02_RS07690 or BC02_RS08045

13. hexadecanoyl-ACP[acyl-carrier-protein] transferase, EC 2.3.1.180
   CoA + Palmitoyl-ACP (n-C16:0ACP) <=> acyl carrier protein + Palmitoyl-CoA (n-C16:0CoA)  (cytosol)
   Genes: BC02_RS28935 or BC02_RS07690 or BC02_RS08045

14. stearyl-ACP[acyl-carrier-protein] transferase, EC 2.3.1.180
   CoA + Octadecanoyl-ACP (n-C18:0ACP) <=> acyl carrier protein + Stearoyl-CoA (n-C18:0CoA)  (cytosol)
   Genes: BC02_RS28935 or BC02_RS07690 or BC02_RS08045

15. tetradecanoyl-ACP[acyl-carrier-protein] transferase, EC 2.3.1.180
   CoA + Myristoyl-ACP (n-C14:0ACP) <=> acyl carrier protein + Tetradecanoyl-CoA (n-C14:0CoA)  (cytosol)
   Genes: BC02_RS28935 or BC02_RS07690 or BC02_RS08045

16. myristoyl-1-acylglycerol-3-phosphate O-acyltransferase, EC 2.3.1.51
   1-tetradecanoyl-sn-glycerol 3-phosphate + Tetradecanoyl-CoA (n-C14:0CoA) => CoA + 1,2-ditetradecanoyl-sn-glycerol 3-phosphate  (cytosol)
   Genes: WP_000965712.1 or WP_001412666.1 or BC02_RS20590

17. CDP-diacylglycerol synthetase (n-C14:0), EC 2.7.7.41
   CTP + H+ + 1,2-ditetradecanoyl-sn-glycerol 3-phosphate => CDP-1,2-ditetradecanoylglycerol + Diphosphate  (cytosol)
   Genes: WP_000890958.1 or BC02_RS10910 or WP_000922446.1 or BC02_RS01590

18. CDP-Diacylglycerol pyrophostatase (n-C14:0), EC 3.6.1.26
   CDP-1,2-ditetradecanoylglycerol + H2O => CMP + 2 H+ + 1,2-ditetradecanoyl-sn-glycerol 3-phosphate  (cytosol)
   Genes: WP_000708998.1 or BC02_RS25590

19. Phosphatidylglycerol synthase (n-C14:0), EC 2.7.8.5
   CDP-1,2-ditetradecanoylglycerol + Glycerol 3-phosphate => CMP + H+ + Phosphatidylglycerophosphate (ditetradecanoyl, n-C14:0)  (cytosol)
   Genes: WP_001160187.1 or BC02_RS14205 or BC02_RS10905

20. phosphatidylglycerol phosphate phosphatase (n-C14:0), EC 3.1.3.27
   H2O + Phosphatidylglycerophosphate (ditetradecanoyl, n-C14:0) => Phosphatidylglycerol (ditetradecanoyl, n-C14:0) + phosphate  (cytosol)
   Genes: (BC02_RS03185 or WP_000154043.1) or (BC02_RS10285 or WP_001256538.1)

21. myristoyl-cardiolipin synthase, EC 2.7.8.-
   2 Phosphatidylglycerol (ditetradecanoyl, n-C14:0) <=> cardiolipin (tetratetradecanoyl, n-C14:0) + Glycerol  (cytosol)
   Genes: BC02_RS09575 or BC02_RS05335

22. palmitoyl-cardiolipin synthase, EC 2.7.8.-
   2 Phosphatidylglycerol (dihexadecanoyl, n-C16:0) <=> cardiolipin (tetrahexadecanoyl, n-C16:0) + Glycerol  (cytosol)
   Genes: BC02_RS09575 or BC02_RS05335

23. stearoyl-cardiolipin synthase, EC 2.7.8.-
   2 Phosphatidylglycerol (dioctadecanoyl, n-C18:0) <=> cardiolipin (tetraoctadecanoyl, n-C18:0) + Glycerol  (cytosol)
   Genes: BC02_RS09575 or BC02_RS05335

24. anteisopentadecanoyl-cardiolipin synthase, EC 2.7.8.-
   2 Phosphatidylglycerol (12-methyl-tetradecanoyl, anteiso-C15) <=> cardiolipin (12-methyl-tetradecanoyl, anteiso-C15) + Glycerol  (cytosol)
   Genes: BC02_RS09575 or BC02_RS05335

25. anteisoheptadecanoyl-cardiolipin synthase, EC 2.7.8.-
   2 Phosphatidylglycerol (14-methyl-hexadecanoyl, anteiso-C17) <=> cardiolipin (14-methyl-hexadecanoyl, anteiso-C17) + Glycerol  (cytosol)
   Genes: BC02_RS05335 or BC02_RS09575

26. isotetradecanoyl-cardiolipin synthase, EC 2.7.8.-
   2 Phosphatidylglycerol (12-methyltridecanoyl, iso-C14) <=> cardiolipin (12-methyl-tridecanoyl, iso-C14) + Glycerol  (cytosol)
   Genes: BC02_RS05335 or BC02_RS09575

27. isopentadecanoyl-cardiolipin synthase, EC 2.7.8.-
   2 Phosphatidylglycerol (13-methyltetradecanoyl, iso-C15) <=> cardiolipin (13-methyl-tetradecanoyl, iso-C15) + Glycerol  (cytosol)
   Genes: BC02_RS09575 or BC02_RS05335

28. isohexadecanoyl-cardiolipin synthase, EC 2.7.8.-
   2 Phosphatidylglycerol (14-methylpentadecanoyl, iso-C16) <=> cardiolipin (14-methyl-pentadecanoyl, iso-C16) + Glycerol  (cytosol)
   Genes: BC02_RS05335 or BC02_RS09575

29. isoheptadecanoyl-cardiolipin synthase, EC 2.7.8.-
   2 Phosphatidylglycerol (15-methyl-hexadecanoyl, iso-C17) <=> cardiolipin (15-methyl-hexadecanoyl, iso-C17) + Glycerol  (cytosol)
   Genes: BC02_RS09575 or BC02_RS05335

30. Glycerol dehydrogenase, EC 1.1.1.6
   Glycerol + NAD+ => glycerone + H+ + NADH  (cytosol)
   Genes: (BC02_RS04055 or WP_000374012.1 or BC02_RS25775) or (WP_000374012.1 or BC02_RS25775 or BC02_RS04055)

31. Glycerol Kinase, EC 2.7.1.30
   ATP + Glycerol => ADP + Glycerol 3-phosphate + H+  (cytosol)
   Genes: BC02_RS25630 or WP_000136788.1

32. glycerol-3-phosphate acyltransferase (C12:0), EC 2.3.1.15
   Dodecanoyl-ACP (n-C12:0ACP) + Glycerol 3-phosphate => 1-acyl-sn-glycerol 3-phosphate(2-) + acyl carrier protein  (cytosol)
   Genes: (BC02_RS26280 or WP_001272796.1) or (BC02_RS20800 and BC02_RS08035)

33. 1-tetradecanoyl-sn-glycerol 3-phosphate O-acyltransferase (n-C12:0), EC 2.3.1.51
   1-acyl-sn-glycerol 3-phosphate(2-) + Dodecanoyl-ACP (n-C12:0ACP) => acyl carrier protein + 1,2-didodecanoyl-sn-glycerol 3-phosphate  (cytosol)
   Genes: BC02_RS20590 or WP_001412666.1 or WP_000965712.1

34. CDP-diacylglycerol synthetase (n-C12:0), EC 2.7.7.41
   CTP + H+ + 1,2-didodecanoyl-sn-glycerol 3-phosphate => CDP-1,2-didodecanoylglycerol + Diphosphate  (cytosol)
   Genes: WP_000922446.1 or BC02_RS01590 or BC02_RS10910 or WP_000890958.1

35. CDP-Diacylglycerol pyrophostatase (n-C12:0), EC 3.6.1.26
   CDP-1,2-didodecanoylglycerol + H2O => CMP + 2 H+ + 1,2-didodecanoyl-sn-glycerol 3-phosphate  (cytosol)
   Genes: BC02_RS25590 or WP_000708998.1

36. Phosphatidylglycerol synthase (n-C12:0), EC 2.7.8.5
   CDP-1,2-didodecanoylglycerol + Glycerol 3-phosphate => CMP + H+ + Phosphatidylglycerophosphate (didodecanoyl, n-C12:0)  (cytosol)
   Genes: WP_001160187.1 or BC02_RS10905 or BC02_RS14205

37. phosphatidylglycerol phosphate phosphatase (n-C14:0), EC 3.1.3.27
   H2O + Phosphatidylglycerophosphate (didodecanoyl, n-C12:0) => Phosphatidylglycerol (didodecanoyl, n-C12:0) + phosphate  (cytosol)
   Genes: (WP_000154043.1 or BC02_RS03185) or (WP_001256538.1 or BC02_RS10285)

38. Phosphatidylserine syntase (n-C12:0), EC 2.7.8.8
   CDP-1,2-didodecanoylglycerol + L-serine => CMP + H+ + phosphatidylserine (didodecanoyl, n-C12:0)  (cytosol)
   Genes: BC02_RS18320

39. Phosphatidylserine decarboxylase (n-C12:0), EC 4.1.1.65
   H+ + phosphatidylserine (didodecanoyl, n-C12:0) => CO2 + phosphatidylethanolamine (didodecanoyl, n-C12:0)  (cytosol)
   Genes: BC02_RS26915

40. Lysophospholipase L1 (2-acylglycerophosphotidate, n-C12:0), EC 3.1.1.5
   1-acyl-sn-glycerol 3-phosphate(2-) + H2O => laurate + Glycerol 3-phosphate + H+  (cytosol)
   Genes: BC02_RS25100 or WP_000487652.1

41. glycerol-3-phosphate acyltransferase (C14:0), EC 2.3.1.15
   Glycerol 3-phosphate + Myristoyl-ACP (n-C14:0ACP) => 1-tetradecanoyl-sn-glycerol 3-phosphate + acyl carrier protein  (cytosol)
   Genes: (WP_001272796.1 or BC02_RS26280) or (BC02_RS20800 and BC02_RS08035)

42. 1-tetradecanoyl-sn-glycerol 3-phosphate O-acyltransferase (n-C14:0), EC 2.3.1.51
   1-tetradecanoyl-sn-glycerol 3-phosphate + Myristoyl-ACP (n-C14:0ACP) => acyl carrier protein + 1,2-ditetradecanoyl-sn-glycerol 3-phosphate  (cytosol)
   Genes: BC02_RS20590 or WP_000965712.1 or WP_001412666.1

43. Lysophospholipase L1 (2-acylglycerophosphotidate, n-C14:0), EC 3.1.1.5
   1-tetradecanoyl-sn-glycerol 3-phosphate + H2O => Glycerol 3-phosphate + H+ + tetradecanoate (n-C14:0)  (cytosol)
   Genes: BC02_RS25100 or WP_000487652.1

44. glycerol-3-phosphate acyltransferase (C14:1), EC 2.3.1.15
   Glycerol 3-phosphate + cis-tetradec-7-enoyl-[acyl-carrier protein] (n-C14:1) => 1-tetradec-7-enoyl-sn-glycerol 3-phosphate + acyl carrier protein  (cytosol)
   Genes: (BC02_RS26280 or WP_001272796.1) or (BC02_RS20800 and BC02_RS08035)

45. 1-tetradec-7-enoyl-sn-glycerol 3-phosphate O-acyltransferase (n-C14:1), EC 2.3.1.51
   1-tetradec-7-enoyl-sn-glycerol 3-phosphate + cis-tetradec-7-enoyl-[acyl-carrier protein] (n-C14:1) => acyl carrier protein + 1,2-ditetradec-7-enoyl-sn-glycerol 3-phosphate  (cytosol)
   Genes: WP_001412666.1 or WP_000965712.1 or BC02_RS20590

46. CDP-diacylglycerol synthetase (n-C14:1), EC 2.7.7.41
   CTP + H+ + 1,2-ditetradec-7-enoyl-sn-glycerol 3-phosphate => CDP-1,2-ditetradec-7-enoylglycerol + Diphosphate  (cytosol)
   Genes: BC02_RS01590 or WP_000922446.1 or BC02_RS10910 or WP_000890958.1

47. CDP-Diacylglycerol pyrophostatase (n-C14:1), EC 3.6.1.26
   CDP-1,2-ditetradec-7-enoylglycerol + H2O => CMP + 2 H+ + 1,2-ditetradec-7-enoyl-sn-glycerol 3-phosphate  (cytosol)
   Genes: BC02_RS25590 or WP_000708998.1

48. Phosphatidylglycerol synthase (n-C14:1), EC 2.7.8.5
   CDP-1,2-ditetradec-7-enoylglycerol + Glycerol 3-phosphate => CMP + H+ + Phosphatidylglycerophosphate (ditetradec-7-enoyl, n-C14:1)  (cytosol)
   Genes: WP_001160187.1 or BC02_RS10905 or BC02_RS14205

49. phosphatidylglycerol phosphate phosphatase (n-C14:1), EC 3.1.3.27
   H2O + Phosphatidylglycerophosphate (ditetradec-7-enoyl, n-C14:1) => Phosphatidylglycerol (ditetradec-7-enoyl, n-C14:1) + phosphate  (cytosol)
   Genes: (WP_000154043.1 or BC02_RS03185) or (WP_001256538.1 or BC02_RS10285)

50. Phosphatidylserine syntase (n-C14:1), EC 2.7.8.8
   CDP-1,2-ditetradec-7-enoylglycerol + L-serine => CMP + H+ + phosphatidylserine (ditetradec-7-enoyl, n-C14:1)  (cytosol)
   Genes: BC02_RS18320

51. Phosphatidylserine decarboxylase (n-C14:1), EC 4.1.1.65
   H+ + phosphatidylserine (ditetradec-7-enoyl, n-C14:1) => CO2 + phosphatidylethanolamine (ditetradec-7-enoyl, n-C14:1)  (cytosol)
   Genes: BC02_RS26915

52. Lysophospholipase L1 (2-acylglycerophosphotidate, n-C14:1), EC 3.1.1.5
   1-tetradec-7-enoyl-sn-glycerol 3-phosphate + H2O => Glycerol 3-phosphate + H+ + tetradecenoate (n-C14:1)  (cytosol)
   Genes: BC02_RS25100 or WP_000487652.1

53. glycerol-3-phosphate acyltransferase (C16:0), EC 2.3.1.15
   Glycerol 3-phosphate + Palmitoyl-ACP (n-C16:0ACP) => 1-hexadecanoyl-sn-glycerol 3-phosphate + acyl carrier protein  (cytosol)
   Genes: (BC02_RS26280 or WP_001272796.1) or (BC02_RS08035 and BC02_RS20800)

54. palmitoyl-1-acylglycerol-3-phosphate O-acyltransferase, EC 2.3.1.51
   1-hexadecanoyl-sn-glycerol 3-phosphate + Palmitoyl-CoA (n-C16:0CoA) => CoA + 1,2-dihexadecanoyl-sn-glycerol 3-phosphate  (cytosol)
   Genes: BC02_RS20590 or WP_000965712.1 or WP_001412666.1

55. CDP-diacylglycerol synthetase (n-C16:0), EC 2.7.7.41
   CTP + H+ + 1,2-dihexadecanoyl-sn-glycerol 3-phosphate => CDP-1,2-dihexadecanoylglycerol + Diphosphate  (cytosol)
   Genes: BC02_RS01590 or WP_000922446.1 or BC02_RS10910 or WP_000890958.1

56. CDP-Diacylglycerol pyrophostatase (n-C16:0), EC 3.6.1.26
   CDP-1,2-dihexadecanoylglycerol + H2O => CMP + 2 H+ + 1,2-dihexadecanoyl-sn-glycerol 3-phosphate  (cytosol)
   Genes: WP_000708998.1 or BC02_RS25590

57. Phosphatidylglycerol synthase (n-C16:0), EC 2.7.8.5
   CDP-1,2-dihexadecanoylglycerol + Glycerol 3-phosphate => CMP + H+ + Phosphatidylglycerophosphate (dihexadecanoyl, n-C16:0)  (cytosol)
   Genes: BC02_RS14205 or BC02_RS10905 or WP_001160187.1

58. phosphatidylglycerol phosphate phosphatase (n-C16:0), EC 3.1.3.27
   H2O + Phosphatidylglycerophosphate (dihexadecanoyl, n-C16:0) => Phosphatidylglycerol (dihexadecanoyl, n-C16:0) + phosphate  (cytosol)
   Genes: (WP_000154043.1 or BC02_RS03185) or (WP_001256538.1 or BC02_RS10285)

59. Phosphatidylserine syntase (n-C16:0), EC 2.7.8.8
   CDP-1,2-dihexadecanoylglycerol + L-serine => CMP + H+ + phosphatidylserine (dihexadecanoyl, n-C16:0)  (cytosol)
   Genes: BC02_RS18320

60. Phosphatidylserine decarboxylase (n-C16:0), EC 4.1.1.65
   H+ + phosphatidylserine (dihexadecanoyl, n-C16:0) => CO2 + phosphatidylethanolamine (dihexadecanoyl, n-C16:0)  (cytosol)
   Genes: BC02_RS26915

61. 1-hexadecanoyl-sn-glycerol 3-phosphate O-acyltransferase (n-C16:0), EC 2.3.1.51
   1-hexadecanoyl-sn-glycerol 3-phosphate + Palmitoyl-ACP (n-C16:0ACP) => acyl carrier protein + 1,2-dihexadecanoyl-sn-glycerol 3-phosphate  (cytosol)
   Genes: WP_001412666.1 or WP_000965712.1 or BC02_RS20590

62. Lysophospholipase L1 (2-acylglycerophosphotidate, n-C16:0), EC 3.1.1.5
   1-hexadecanoyl-sn-glycerol 3-phosphate + H2O => Glycerol 3-phosphate + H+ + Hexadecanoate (n-C16:0)  (cytosol)
   Genes: WP_000487652.1 or BC02_RS25100

63. glycerol-3-phosphate acyltransferase (C16:1), EC 2.3.1.15
   Glycerol 3-phosphate + cis-hexadec-9-enoyl-[acyl-carrier protein] (n-C16:1) => 1-hexadec-9-enoyl-sn-glycerol 3-phosphate + acyl carrier protein  (cytosol)
   Genes: (BC02_RS26280 or WP_001272796.1) or (BC02_RS20800 and BC02_RS08035)

64. 1-hexadec-7-enoyl-sn-glycerol 3-phosphate O-acyltransferase (n-C16:1), EC 2.3.1.51
   1-hexadec-9-enoyl-sn-glycerol 3-phosphate + cis-hexadec-9-enoyl-[acyl-carrier protein] (n-C16:1) => acyl carrier protein + 1,2-dihexadec-9-enoyl-sn-glycerol 3-phosphate  (cytosol)
   Genes: BC02_RS20590 or WP_001412666.1 or WP_000965712.1

65. CDP-diacylglycerol synthetase (n-C16:1), EC 2.7.7.41
   CTP + H+ + 1,2-dihexadec-9-enoyl-sn-glycerol 3-phosphate => CDP-1,2-dihexadec-9-enoylglycerol + Diphosphate  (cytosol)
   Genes: WP_000890958.1 or BC02_RS10910 or BC02_RS01590 or WP_000922446.1

66. CDP-Diacylglycerol pyrophostatase (n-C16:1), EC 3.6.1.26
   CDP-1,2-dihexadec-9-enoylglycerol + H2O => CMP + 2 H+ + 1,2-dihexadec-9-enoyl-sn-glycerol 3-phosphate  (cytosol)
   Genes: BC02_RS25590 or WP_000708998.1

67. Phosphatidylglycerol synthase (n-C16:1), EC 2.7.8.5
   CDP-1,2-dihexadec-9-enoylglycerol + Glycerol 3-phosphate => CMP + H+ + Phosphatidylglycerophosphate (dihexadec-9-enoyl, n-C16:1)  (cytosol)
   Genes: BC02_RS14205 or BC02_RS10905 or WP_001160187.1

68. phosphatidylglycerol phosphate phosphatase (n-C16:1), EC 3.1.3.27
   H2O + Phosphatidylglycerophosphate (dihexadec-9-enoyl, n-C16:1) => Phosphatidylglycerol (dihexadec-9-enoyl, n-C16:1) + phosphate  (cytosol)
   Genes: (WP_000154043.1 or BC02_RS03185) or (BC02_RS10285 or WP_001256538.1)

69. Phosphatidylserine syntase (n-C16:1), EC 2.7.8.8
   CDP-1,2-dihexadec-9-enoylglycerol + L-serine => CMP + H+ + phosphatidylserine (dihexadec-9-enoyl, n-C16:1)  (cytosol)
   Genes: BC02_RS18320

70. Phosphatidylserine decarboxylase (n-C16:1), EC 4.1.1.65
   H+ + phosphatidylserine (dihexadec-9-enoyl, n-C16:1) => CO2 + phosphatidylethanolamine (dihexadec-9enoyl, n-C16:1)  (cytosol)
   Genes: BC02_RS26915

71. Lysophospholipase L1 (2-acylglycerophosphotidate, n-C16:1), EC 3.1.1.5
   1-hexadec-9-enoyl-sn-glycerol 3-phosphate + H2O => Glycerol 3-phosphate + H+ + Hexadecenoate (n-C16:1)  (cytosol)
   Genes: WP_000487652.1 or BC02_RS25100

72. glycerol-3-phosphate acyltransferase (C18:0), EC 2.3.1.15
   Glycerol 3-phosphate + Octadecanoyl-ACP (n-C18:0ACP) => 1-octadecanoyl-sn-glycerol 3-phosphate + acyl carrier protein  (cytosol)
   Genes: (WP_001272796.1 or BC02_RS26280) or (BC02_RS08035 and BC02_RS20800)

73. stearoyl-1-acylglycerol-3-phosphate O-acyltransferase, EC 2.3.1.51
   1-octadecanoyl-sn-glycerol 3-phosphate + Stearoyl-CoA (n-C18:0CoA) => CoA + 1,2-dioctadecanoyl-sn-glycerol 3-phosphate  (cytosol)
   Genes: WP_000965712.1 or WP_001412666.1 or BC02_RS20590

74. CDP-diacylglycerol synthetase (n-C18:0), EC 2.7.7.41
   CTP + H+ + 1,2-dioctadecanoyl-sn-glycerol 3-phosphate => CDP-1,2-dioctadecanoylglycerol + Diphosphate  (cytosol)
   Genes: WP_000922446.1 or BC02_RS01590 or BC02_RS10910 or WP_000890958.1

75. CDP-Diacylglycerol pyrophostatase (n-C18:0), EC 3.6.1.26
   CDP-1,2-dioctadecanoylglycerol + H2O => CMP + 2 H+ + 1,2-dioctadecanoyl-sn-glycerol 3-phosphate  (cytosol)
   Genes: BC02_RS25590 or WP_000708998.1

76. Phosphatidylglycerol synthase (n-C18:0), EC 2.7.8.5
   CDP-1,2-dioctadecanoylglycerol + Glycerol 3-phosphate => CMP + H+ + Phosphatidylglycerophosphate (dioctadecanoyl, n-C18:0)  (cytosol)
   Genes: WP_001160187.1 or BC02_RS10905 or BC02_RS14205

77. phosphatidylglycerol phosphate phosphatase (n-C18:0), EC 3.1.3.27
   H2O + Phosphatidylglycerophosphate (dioctadecanoyl, n-C18:0) => Phosphatidylglycerol (dioctadecanoyl, n-C18:0) + phosphate  (cytosol)
   Genes: (BC02_RS03185 or WP_000154043.1) or (BC02_RS10285 or WP_001256538.1)

78. Phosphatidylserine syntase (n-C18:0), EC 2.7.8.8
   CDP-1,2-dioctadecanoylglycerol + L-serine => CMP + H+ + phosphatidylserine (dioctadecanoyl, n-C18:0)  (cytosol)
   Genes: BC02_RS18320

79. Phosphatidylserine decarboxylase (n-C18:0), EC 4.1.1.65
   H+ + phosphatidylserine (dioctadecanoyl, n-C18:0) => CO2 + phosphatidylethanolamine (dioctadecanoyl, n-C18:0)  (cytosol)
   Genes: BC02_RS26915

80. 1-octadecanoyl-sn-glycerol 3-phosphate O-acyltransferase (n-C18:0), EC 2.3.1.51
   1-octadecanoyl-sn-glycerol 3-phosphate + Octadecanoyl-ACP (n-C18:0ACP) => acyl carrier protein + 1,2-dioctadecanoyl-sn-glycerol 3-phosphate  (cytosol)
   Genes: WP_001412666.1 or WP_000965712.1 or BC02_RS20590

81. Lysophospholipase L1 (2-acylglycerophosphotidate, n-C18:0), EC 3.1.1.5
   1-octadecanoyl-sn-glycerol 3-phosphate + H2O => Glycerol 3-phosphate + H+ + octadecanoate (n-C18:0)  (cytosol)
   Genes: WP_000487652.1 or BC02_RS25100

82. glycerol-3-phosphate acyltransferase (C18:1), EC 2.3.1.15
   Glycerol 3-phosphate + cis-octadec-11-enoyl-[acyl-carrier protein] (n-C18:1) => 1-octadec-11-enoyl-sn-glycerol 3-phosphate + acyl carrier protein  (cytosol)
   Genes: (WP_001272796.1 or BC02_RS26280) or (BC02_RS20800 and BC02_RS08035)

83. 1-octadec-7-enoyl-sn-glycerol 3-phosphate O-acyltransferase (n-C18:1), EC 2.3.1.51
   1-octadec-11-enoyl-sn-glycerol 3-phosphate + cis-octadec-11-enoyl-[acyl-carrier protein] (n-C18:1) => acyl carrier protein + 1,2-dioctadec-11-enoyl-sn-glycerol 3-phosphate  (cytosol)
   Genes: BC02_RS20590 or WP_000965712.1 or WP_001412666.1

84. CDP-diacylglycerol synthetase (n-C18:1), EC 2.7.7.41
   CTP + H+ + 1,2-dioctadec-11-enoyl-sn-glycerol 3-phosphate => CDP-1,2-dioctadec-11-enoylglycerol + Diphosphate  (cytosol)
   Genes: WP_000890958.1 or BC02_RS10910 or WP_000922446.1 or BC02_RS01590

85. CDP-Diacylglycerol pyrophostatase (n-C18:1), EC 3.6.1.26
   CDP-1,2-dioctadec-11-enoylglycerol + H2O => CMP + 2 H+ + 1,2-dioctadec-11-enoyl-sn-glycerol 3-phosphate  (cytosol)
   Genes: WP_000708998.1 or BC02_RS25590

86. Phosphatidylglycerol synthase (n-C18:1), EC 2.7.8.5
   CDP-1,2-dioctadec-11-enoylglycerol + Glycerol 3-phosphate => CMP + H+ + Phosphatidylglycerophosphate (dioctadec-11-enoyl, n-C18:1)  (cytosol)
   Genes: BC02_RS14205 or BC02_RS10905 or WP_001160187.1

87. phosphatidylglycerol phosphate phosphatase (n-C18:1), EC 3.1.3.27
   H2O + Phosphatidylglycerophosphate (dioctadec-11-enoyl, n-C18:1) => Phosphatidylglycerol (dioctadec-11-enoyl, n-C18:1) + phosphate  (cytosol)
   Genes: (BC02_RS03185 or WP_000154043.1) or (BC02_RS10285 or WP_001256538.1)

88. Phosphatidylserine syntase (n-C18:1), EC 2.7.8.8
   CDP-1,2-dioctadec-11-enoylglycerol + L-serine => CMP + H+ + phosphatidylserine (dioctadec-11-enoyl, n-C18:1)  (cytosol)
   Genes: BC02_RS18320

89. Phosphatidylserine decarboxylase (n-C18:1), EC 4.1.1.65
   H+ + phosphatidylserine (dioctadec-11-enoyl, n-C18:1) => CO2 + phosphatidylethanolamine (dioctadec-11-enoyl, n-C18:1)  (cytosol)
   Genes: BC02_RS26915

90. Lysophospholipase L1 (2-acylglycerophosphotidate, n-C18:1), EC 3.1.1.5
   1-octadec-11-enoyl-sn-glycerol 3-phosphate + H2O => Glycerol 3-phosphate + H+ + octadecenoate (n-C18:1)  (cytosol)
   Genes: WP_000487652.1 or BC02_RS25100

91. anteisopentadecanoyl-glycerol-3-phosphate O-acyltransferase, EC 2.3.1.15
   fa4coa,Anteiso-C15:0 CoA Anteisopentadecanoyl-CoA + Glycerol 3-phosphate + H+ => 1-anteisopentadecanoyl-sn-glycerol 3-phosphate (12-methyl-tetradecanoyl, anteiso-C15) + CoA  (cytosol)
   Genes: (BC02_RS26280 or WP_001272796.1) or (BC02_RS20800 and BC02_RS08035)

92. anteisopentadecanoyl-1-acylglycerol-3-phosphate O-acyltransferase, EC 2.3.1.51
   1-anteisopentadecanoyl-sn-glycerol 3-phosphate (12-methyl-tetradecanoyl, anteiso-C15) + fa4coa,Anteiso-C15:0 CoA Anteisopentadecanoyl-CoA => CoA + H+ + 1,2-dianteisopentadecanoyl-sn-glycerol 3-phosphate (12-methyl-tetradecanoyl, anteiso-C15)  (cytosol)
   Genes: BC02_RS20590 or WP_001412666.1 or WP_000965712.1

93. anteisopentadecanoyl-phosphatidate cytidylyltransferase, EC 2.7.7.41
   CTP + H+ + 1,2-dianteisopentadecanoyl-sn-glycerol 3-phosphate (12-methyl-tetradecanoyl, anteiso-C15) => CDP-1,2-dianteisopentadecanoylglycerol (12-methyl-tetradecanoyl, anteiso-C15) + Diphosphate  (cytosol)
   Genes: WP_000922446.1 or BC02_RS01590 or BC02_RS10910 or WP_000890958.1

94. anteisopentadecanoyl-CDPdiacylglycerolsn-glycerol-3-phosphate 3-phosphatidyltransferase, EC 2.7.8.5
   CDP-1,2-dianteisopentadecanoylglycerol (12-methyl-tetradecanoyl, anteiso-C15) + Glycerol 3-phosphate => CMP + H+ + Phosphatidylglycerophosphate (12-methyl-tetradecanoyl, anteiso-C15)  (cytosol)
   Genes: WP_001160187.1 or BC02_RS14205 or BC02_RS10905

95. anteisopentadecanoyl-Phosphatidylglycerophosphate phosphohydrolase, EC 3.1.3.27
   H2O + Phosphatidylglycerophosphate (12-methyl-tetradecanoyl, anteiso-C15) => Phosphatidylglycerol (12-methyl-tetradecanoyl, anteiso-C15) + phosphate  (cytosol)
   Genes: (WP_000154043.1 or BC02_RS03185) or (WP_001256538.1 or BC02_RS10285)

96. anteisopentadecanoyl-CDPdiacylglycerol-serine O-phosphatidyltransferase, EC 2.7.8.8
   CDP-1,2-dianteisopentadecanoylglycerol (12-methyl-tetradecanoyl, anteiso-C15) + L-serine => CMP + H+ + Phosphatidylserine (12-methyl-tetradecanoyl, anteiso-C15)  (cytosol)
   Genes: BC02_RS18320

97. anteisopentadecanoyl-phosphatidylserine decarboxylase, EC 4.1.1.65
   H+ + Phosphatidylserine (12-methyl-tetradecanoyl, anteiso-C15) => CO2 + Phosphatidylethanolamine (12-methyl-tetradecanoyl, anteiso-C15)  (cytosol)
   Genes: BC02_RS26915

98. anteisoheptadecanoyl-glycerol-3-phosphate O-acyltransferase, EC 2.3.1.15
   fa12coa,Anteiso-C17:0 CoA Anteisoheptadecanoyl-CoA + Glycerol 3-phosphate => 1-anteisoheptadecanoyl-sn-glycerol 3-phosphate (14-methyl-hexadecanoyl, anteiso-C17) + CoA  (cytosol)
   Genes: (WP_001272796.1 or BC02_RS26280) or (BC02_RS08035 and BC02_RS20800)

99. anteisoheptadecanoyl-1-acylglycerol-3-phosphate O-acyltransferase, EC 2.3.1.51
   1-anteisoheptadecanoyl-sn-glycerol 3-phosphate (14-methyl-hexadecanoyl, anteiso-C17) + fa12coa,Anteiso-C17:0 CoA Anteisoheptadecanoyl-CoA => CoA + 1,2-dianteisoheptadecanoyl-sn-glycerol 3-phosphate (14-methyl-hexadecanoyl, anteiso-C17)  (cytosol)
   Genes: BC02_RS20590 or WP_001412666.1 or WP_000965712.1

100. anteisoheptadecanoyl-phosphatidate cytidylyltransferase, EC 2.7.7.41
   CTP + H+ + 1,2-dianteisoheptadecanoyl-sn-glycerol 3-phosphate (14-methyl-hexadecanoyl, anteiso-C17) => CDP-1,2-dianteisoheptadecanoylglycerol (14-methyl-hexadecanoyl, anteiso-C17) + Diphosphate  (cytosol)
   Genes: WP_000922446.1 or BC02_RS01590 or BC02_RS10910 or WP_000890958.1

101. anteisoheptadecanoyl-CDPdiacylglycerolsn-glycerol-3-phosphate 3-phosphatidyltransferase, EC 2.7.8.5
   CDP-1,2-dianteisoheptadecanoylglycerol (14-methyl-hexadecanoyl, anteiso-C17) + Glycerol 3-phosphate => CMP + H+ + Phosphatidylglycerophosphate (14-methyl-hexadecanoyl, anteiso-C17)  (cytosol)
   Genes: WP_001160187.1 or BC02_RS14205 or BC02_RS10905

102. anteisoheptadecanoyl-Phosphatidylglycerophosphate phosphohydrolase, EC 3.1.3.27
   H2O + Phosphatidylglycerophosphate (14-methyl-hexadecanoyl, anteiso-C17) => Phosphatidylglycerol (14-methyl-hexadecanoyl, anteiso-C17) + phosphate  (cytosol)
   Genes: (BC02_RS03185 or WP_000154043.1) or (BC02_RS10285 or WP_001256538.1)

103. anteisoheptadecanoyl-CDPdiacylglycerol-serine O-phosphatidyltransferase, EC 2.7.8.8
   CDP-1,2-dianteisoheptadecanoylglycerol (14-methyl-hexadecanoyl, anteiso-C17) + L-serine => CMP + H+ + Phosphatidylserine (14-methyl-hexadecanoyl, anteiso-C17)  (cytosol)
   Genes: BC02_RS18320